# Biosynthesis of secondary metabolites - Tessaracoccus lapidicaptus (part 2 of 3)
KEGG pathway tla01110
Organism: Tessaracoccus lapidicaptus (Prokaryotes > Bacteria > Actinomycetota > Tessaracoccus)
Derived from the reference map by orthology, which does not show that the pathway is active here.

Menaquinone biosynthesis, chorismate (+ polyprenyl-PP) => menaquinol (module M00116, partly present):
Step 9: Demethylmenaquinol <=> Menaquinol. Demethylmenaquinol + S-Adenosyl-L-methionine <=> Menaquinol + S-Adenosyl-L-homocysteine (R09736, EC 2.1.1.163). Catalysed by demethylmenaquinone methyltransferase / 2-methoxy-6-polyprenyl-1,4-benzoquinol methylase: menG_2 (TLA_TLA_02367).

Shikimate pathway, phosphoenolpyruvate + erythrose-4P => chorismate (module M00022, partly present):
Step 1: Phosphoenolpyruvate + D-Erythrose 4-phosphate <=> 2-Dehydro-3-deoxy-D-arabino-heptonate 7-phosphate. Phosphoenolpyruvate + D-Erythrose 4-phosphate + H2O <=> 2-Dehydro-3-deoxy-D-arabino-heptonate 7-phosphate + Orthophosphate (R01826, EC 2.5.1.54). Catalysed by 3-deoxy-7-phosphoheptulonate synthase: aroH (TLA_TLA_02577).
Step 2: 2-Dehydro-3-deoxy-D-arabino-heptonate 7-phosphate <=> 3-Dehydroquinate. 2-Dehydro-3-deoxy-D-arabino-heptonate 7-phosphate <=> 3-Dehydroquinate + Orthophosphate (R03083, EC 4.2.3.4). Catalysed by 3-dehydroquinate synthase: aroB (TLA_TLA_00183).
Step 3: 3-Dehydroquinate <=> 3-Dehydroshikimate. 3-Dehydroquinate <=> 3-Dehydroshikimate + H2O (R03084, EC 4.2.1.10). Catalysed by 3-dehydroquinate dehydratase II: aroQ (TLA_TLA_00775).
Step 4: 3-Dehydroshikimate <=> Shikimate. Reaction R02413. No gene is listed for this step.
Step 5: Shikimate <=> Shikimate 3-phosphate. ATP + Shikimate <=> ADP + Shikimate 3-phosphate (R02412, EC 2.7.1.71). Catalysed by shikimate kinase: aroK_1 (TLA_TLA_00184).
Step 6: Shikimate 3-phosphate <=> 5-O-(1-Carboxyvinyl)-3-phosphoshikimate. Phosphoenolpyruvate + Shikimate 3-phosphate <=> Orthophosphate + 5-O-(1-Carboxyvinyl)-3-phosphoshikimate (R03460, EC 2.5.1.19). Catalysed by 3-phosphoshikimate 1-carboxyvinyltransferase: aroA (TLA_TLA_00305).
Step 7: 5-O-(1-Carboxyvinyl)-3-phosphoshikimate <=> Chorismate. 5-O-(1-Carboxyvinyl)-3-phosphoshikimate <=> Chorismate + Orthophosphate (R01714, EC 4.2.3.5). Catalysed by chorismate synthase: aroC (TLA_TLA_00185).

Tryptophan biosynthesis, chorismate => tryptophan (module M00023, partly present):
Step 1: Chorismate <=> Anthranilate. Chorismate + Ammonia <=> Anthranilate + Pyruvate + H2O (R00985, EC 4.1.3.27). Catalysed by anthranilate synthase component I: trpE (TLA_TLA_00231). Alternatively: Chorismate + L-Glutamine <=> Anthranilate + Pyruvate + L-Glutamate (R00986, EC 4.1.3.27). Catalysed by anthranilate synthase component I: trpE.
Step 2: Anthranilate <=> N-(5-Phospho-D-ribosyl)anthranilate. N-(5-Phospho-D-ribosyl)anthranilate + Diphosphate <=> Anthranilate + 5-Phospho-alpha-D-ribose 1-diphosphate (R01073, EC 2.4.2.18). Catalysed by anthranilate phosphoribosyltransferase: trpD (TLA_TLA_02558).
Step 3: N-(5-Phospho-D-ribosyl)anthranilate <=> 1-(2-Carboxyphenylamino)-1-deoxy-D-ribulose 5-phosphate (R03509, EC 5.3.1.24). Catalysed by phosphoribosyl isomerase A: hisA.
Step 4: 1-(2-Carboxyphenylamino)-1-deoxy-D-ribulose 5-phosphate <=> Indoleglycerol phosphate. 1-(2-Carboxyphenylamino)-1-deoxy-D-ribulose 5-phosphate <=> Indoleglycerol phosphate + CO2 + H2O (R03508, EC 4.1.1.48). Catalysed by indole-3-glycerol phosphate synthase: trpC (TLA_TLA_00228).
Step 5: Indoleglycerol phosphate <=> L-Tryptophan. L-Serine + Indoleglycerol phosphate <=> L-Tryptophan + D-Glyceraldehyde 3-phosphate + H2O (R02722, EC 4.2.1.20). Catalysed by tryptophan synthase alpha chain: trpA (TLA_TLA_00226); tryptophan synthase beta chain: trpB (TLA_TLA_00227).

Trehalose biosynthesis, D-glucose-1P => trehalose (module M00565, partly present):
Step 1: D-Glucose 1-phosphate <=> ADP-glucose. ATP + D-Glucose 1-phosphate <=> Diphosphate + ADP-glucose (R00948, EC 2.7.7.27). Catalysed by glucose-1-phosphate adenylyltransferase: glgC_1 (TLA_TLA_00888), glgC_2 (TLA_TLA_02077).
Step 2: ADP-glucose <=> Amylose. Reaction R02421. No gene is listed for this step.
Step 3: Amylose <=> Starch (R02110, EC 2.4.1.18). Catalysed by 1,4-alpha-glucan branching enzyme: glgB_1 (TLA_TLA_00253), glgB_2 (TLA_TLA_01690).
Step 4: Starch <=> Maltodextrin. Starch + n H2O <=> (n+1) Maltodextrin (R11261, EC 3.2.1.68). Catalysed by isoamylase: iam (TLA_TLA_01785).
Step 5: Maltodextrin <=> 1-alpha-D-[(1->4)-alpha-D-Glucosyl](n-1)-alpha-D-glucopyranoside (R01824, EC 5.4.99.15). Catalysed by (1->4)-alpha-D-glucan 1-alpha-D-glucosylmutase: treY (TLA_TLA_00256).
Step 6: 1-alpha-D-[(1->4)-alpha-D-Glucosyl](n-1)-alpha-D-glucopyranoside <=> alpha,alpha-Trehalose. 1-alpha-D-[(1->4)-alpha-D-Glucosyl](n-1)-alpha-D-glucopyranoside + H2O <=> alpha,alpha-Trehalose + Maltodextrin (R11256, EC 3.2.1.141). Catalysed by maltooligosyltrehalose trehalohydrolase: treZ (TLA_TLA_00257).

Pantothenate biosynthesis, valine/L-aspartate => pantothenate (module M00119, partly present):
Step 1: L-Valine <=> 3-Methyl-2-oxobutanoic acid. Reaction R01214 (ilvE), as in step 5 of module M00019.
Step 2: 3-Methyl-2-oxobutanoic acid <=> 2-Dehydropantoate. 5,10-Methylenetetrahydrofolate + 3-Methyl-2-oxobutanoic acid + H2O <=> Tetrahydrofolate + 2-Dehydropantoate (R01226, EC 2.1.2.11). Catalysed by 3-methyl-2-oxobutanoate hydroxymethyltransferase: panB (TLA_TLA_01513).
Step 3: 2-Dehydropantoate <=> (R)-Pantoate. Reaction R02472. No gene is listed for this step.
Step 4: New starting compound: L-Aspartate <=> beta-Alanine. L-Aspartate <=> beta-Alanine + CO2 (R00489, EC 4.1.1.11). Catalysed by aspartate 1-decarboxylase: panD (TLA_TLA_01512).
Step 5: (R)-Pantoate + beta-Alanine <=> Pantothenate. ATP + (R)-Pantoate + beta-Alanine <=> AMP + Diphosphate + Pantothenate (R02473, EC 6.3.2.1). Catalysed by pantoate--beta-alanine ligase: panC (TLA_TLA_01511).

C10-C20 isoprenoid biosynthesis, bacteria (module M00364, partly present):
Step 1: Dimethylallyl diphosphate + Isopentenyl diphosphate <=> Geranyl diphosphate. Dimethylallyl diphosphate + Isopentenyl diphosphate <=> Diphosphate + Geranyl diphosphate (R01658, EC 2.5.1.1). Catalysed by geranylgeranyl diphosphate synthase, type I: idi (TLA_TLA_02533), hexs-b (TLA_TLA_02584).
Step 2: Geranyl diphosphate + Isopentenyl diphosphate <=> trans,trans-Farnesyl diphosphate. Geranyl diphosphate + Isopentenyl diphosphate <=> Diphosphate + trans,trans-Farnesyl diphosphate (R02003, EC 2.5.1.10). Catalysed by geranylgeranyl diphosphate synthase, type I: idi, hexs-b.
Step 3: trans,trans-Farnesyl diphosphate + Isopentenyl diphosphate <=> Geranylgeranyl diphosphate. trans,trans-Farnesyl diphosphate + Isopentenyl diphosphate <=> Diphosphate + Geranylgeranyl diphosphate (R02061, EC 2.5.1.29). Catalysed by geranylgeranyl diphosphate synthase, type I: idi, hexs-b.

dTDP-L-Rha biosynthesis, Glc-1P => dTDP-L-Rha (module M00793, partly present):
Step 1: D-Glucose 1-phosphate <=> dTDP-glucose. dTTP + D-Glucose 1-phosphate <=> Diphosphate + dTDP-glucose (R02328, EC 2.7.7.24). Catalysed by glucose-1-phosphate thymidylyltransferase: gtaB (TLA_TLA_02359).
Step 2: dTDP-glucose <=> dTDP-4-oxo-6-deoxy-D-glucose. Reaction R06513. No gene is listed for this step.
Step 3: dTDP-4-oxo-6-deoxy-D-glucose <=> dTDP-4-dehydro-beta-L-rhamnose (R06514, EC 5.1.3.13). Catalysed by dTDP-4-dehydrorhamnose 3,5-epimerase/reductase: rfbC (TLA_TLA_02562).
Step 4: dTDP-4-dehydro-beta-L-rhamnose <=> dTDP-L-rhamnose. dTDP-L-rhamnose + NADP+ <=> dTDP-4-dehydro-beta-L-rhamnose + NADPH + H+ (R02777, EC 1.1.1.133). Catalysed by dTDP-4-dehydrorhamnose 3,5-epimerase/reductase: rfbC.

Zeaxanthin biosynthesis, lycopene => beta-carotene => zeaxanthin (module M01045, partly present):
Step 1: Lycopene <=> gamma-Carotene (R05341, EC 5.5.1.19). Catalysed by lycopene beta-cyclase: crtL (TLA_TLA_01578).
Step 2: gamma-Carotene <=> beta-Carotene (R03824, EC 5.5.1.19). Catalysed by lycopene beta-cyclase: crtL.
Step 3: beta-Carotene <=> beta-Cryptoxanthin. Reaction R07558. No gene is listed for this step.
Step 4: beta-Cryptoxanthin <=> Zeaxanthin. Reaction R07559. No gene is listed for this step.

Further reactions:
OPC8-CoA <=> trans-2-Enoyl-OPC8-CoA. OPC8-CoA + FAD <=> trans-2-Enoyl-OPC8-CoA + FADH2 (R07888, EC 1.3.3.6). Catalysed by acyl-CoA oxidase: fadE (TLA_TLA_02270).
OPC6-CoA <=> trans-2-Enoyl-OPC6-CoA. OPC6-CoA + FAD <=> trans-2-Enoyl-OPC6-CoA + FADH2 (R07892, EC 1.3.3.6). Catalysed by acyl-CoA oxidase: fadE.
OPC4-CoA <=> trans-2-Enoyl-OPC4-CoA. OPC4-CoA + FAD <=> trans-2-Enoyl-OPC4-CoA + FADH2 (R07896, EC 1.3.3.6). Catalysed by acyl-CoA oxidase: fadE.
Acetyl-CoA <=> Acetoacetyl-CoA. 2 Acetyl-CoA <=> CoA + Acetoacetyl-CoA (R00238, EC 2.3.1.9). Catalysed by acetyl-CoA C-acetyltransferase: fadI (TLA_TLA_02272).
D-Ribulose 1,5-bisphosphate <=> 2-Phosphoglycolate + 3-Phospho-D-glycerate. D-Ribulose 1,5-bisphosphate + Oxygen <=> 3-Phospho-D-glycerate + 2-Phosphoglycolate (R03140, EC 4.1.1.39). Catalysed by ribulose-bisphosphate carboxylase large chain: cbbM (TLA_TLA_01603).
2-Phosphoglycolate <=> Glycolate. 2-Phosphoglycolate + H2O <=> Glycolate + Orthophosphate (R01334, EC 3.1.3.18). Catalysed by phosphoglycolate phosphatase: ppaX (TLA_TLA_02079).
Glyoxylate + L-Glutamate <=> 2-Oxoglutarate + Glycine. Glycine + 2-Oxoglutarate <=> Glyoxylate + L-Glutamate (R00372, EC 2.6.1.-). Catalysed by 2-aminoadipate transaminase: lysN (TLA_TLA_01633).
Glycine <=> L-Serine. 5,10-Methylenetetrahydrofolate + Glycine + H2O <=> Tetrahydrofolate + L-Serine (R00945, EC 2.1.2.1). Catalysed by glycine hydroxymethyltransferase: glyA (TLA_TLA_01072).
Glycine <=> Ammonia. Glycine + Tetrahydrofolate + NAD+ <=> 5,10-Methylenetetrahydrofolate + Ammonia + CO2 + NADH + H+ (R01221, EC 1.4.1.27). Catalysed by glycine cleavage system P protein (glycine dehydrogenase): gcvP (TLA_TLA_02628); dihydrolipoyl dehydrogenase: lpdC (TLA_TLA_00117), lpd (TLA_TLA_01104), pdhD (TLA_TLA_02536); glycine cleavage system T protein (aminomethyltransferase): gcvT (TLA_TLA_02630); glycine cleavage system H protein: gcvH (TLA_TLA_02629).
2-Methoxy-6-all-trans-polyprenyl-1,4-benzoquinol <=> 5-Methoxy-2-methyl-3-(all-trans-polyprenyl)benzene-1,4-diol. S-Adenosyl-L-methionine + 2-Methoxy-6-all-trans-polyprenyl-1,4-benzoquinol <=> S-Adenosyl-L-homocysteine + 5-Methoxy-2-methyl-3-(all-trans-polyprenyl)benzene-1,4-diol (R09737, EC 2.1.1.201). Catalysed by demethylmenaquinone methyltransferase / 2-methoxy-6-polyprenyl-1,4-benzoquinol methylase: menG_2.
D-Fructose 6-phosphate <=> D-Mannose 6-phosphate. D-Mannose 6-phosphate <=> D-Fructose 6-phosphate (R00772, EC 5.3.1.8). Catalysed by mannose-6-phosphate isomerase: manA (TLA_TLA_01062).
D-Mannose 6-phosphate <=> D-Mannose 1-phosphate (R01818, EC 5.4.2.8). Catalysed by phosphomannomutase: algC (TLA_TLA_00778), TLA_TLA_00804.
D-Mannose 1-phosphate <=> GDP-mannose. GTP + D-Mannose 1-phosphate <=> Diphosphate + GDP-mannose (R00885, EC 2.7.7.13). Catalysed by mannose-1-phosphate guanylyltransferase: manC1 (TLA_TLA_00784).
L-Galactose <=> L-Galactono-1,4-lactone. L-Galactose + NAD+ <=> L-Galactono-1,4-lactone + NADH + H+ (R07675, EC 1.1.1.122). Catalysed by D-threo-aldose 1-dehydrogenase: pld1 (TLA_TLA_01349).
Isopenicillin N <=> Penicillin N (R04147, EC 5.1.1.17). Catalysed by isopenicillin-N epimerase: cefD (TLA_TLA_01558).
Anthraniloyl-CoA <=> 2-Methylquinolin-4-ol. Anthraniloyl-CoA + 2 Malonyl-CoA <=> 2-Methylquinolin-4-ol + 3 CO2 + 3 CoA (R12049, EC 2.3.1.-). Catalysed by acyl carrier protein: acpP (TLA_TLA_02967).
Indoleglycerol phosphate <=> Indole. Indoleglycerol phosphate <=> Indole + D-Glyceraldehyde 3-phosphate (R02340, EC 4.2.1.20). Catalysed by tryptophan synthase alpha chain: trpA; tryptophan synthase beta chain: trpB.
L-Methionine <=> S-Adenosyl-L-methionine. Orthophosphate + Diphosphate + S-Adenosyl-L-methionine <=> ATP + L-Methionine + H2O (R00177, EC 2.5.1.6). Catalysed by S-adenosylmethionine synthetase: metK (TLA_TLA_00173).
delta-Carotene <=> alpha-Carotene (R06962, EC 5.5.1.19). Catalysed by lycopene beta-cyclase: crtL.
Prephenate <=> L-Arogenate. Oxaloacetate + L-Arogenate <=> L-Aspartate + Prephenate (R01731, EC 2.6.1.57). Catalysed by aromatic-amino-acid transaminase: tyrB.
Fe-coproporphyrin III <=> Heme. Fe-coproporphyrin III + 2 S-Adenosyl-L-methionine <=> Heme + 2 CO2 + 2 5'-Deoxyadenosine + 2 L-Methionine (R12002, EC 1.3.98.6). Catalysed by AdoMet-dependent heme synthase: mftC (TLA_TLA_01755).
Fe-coproporphyrin III <=> Heme. Fe-coproporphyrin III + 2 Hydrogen peroxide <=> Heme + 2 CO2 + 4 H2O (R11522, EC 1.3.98.5). Catalysed by hydrogen peroxide-dependent heme synthase: TLA_TLA_02756.
L-Arogenate <=> L-Phenylalanine. L-Arogenate <=> L-Phenylalanine + H2O + CO2 (R00691, EC 4.2.1.51). Catalysed by prephenate dehydratase: pheA.
Acyl-carrier protein + Malonyl-CoA <=> Malonyl-[acyl-carrier protein]. Malonyl-CoA + Acyl-carrier protein <=> CoA + Malonyl-[acyl-carrier protein] (R01626, EC 2.3.1.39). Catalysed by [acyl-carrier-protein] S-malonyltransferase: fabD (TLA_TLA_02969).
Ultra-long-chain mono-unsaturated trans-2-enoyl-[acyl-carrier protein] <=> Ultra-long-chain mono-unsaturated acyl-[acyl-carrier protein]. Ultra-long-chain mono-unsaturated acyl-[acyl-carrier protein] + NAD+ <=> Ultra-long-chain mono-unsaturated trans-2-enoyl-[acyl-carrier protein] + NADH + H+ (R13269, EC 1.3.1.118). Catalysed by meromycolic acid enoyl-[acyl-carrier protein] reductase: inhA (TLA_TLA_02697).
Ultra-long-chain di-unsaturated trans-2-enoyl-[acyl-carrier protein] <=> Ultra-long-chain di-unsaturated acyl-[acyl-carrier protein]. Ultra-long-chain di-unsaturated acyl-[acyl-carrier protein] + NAD+ <=> Ultra-long-chain di-unsaturated trans-2-enoyl-[acyl-carrier protein] + NADH + H+ (R13273, EC 1.3.1.118). Catalysed by meromycolic acid enoyl-[acyl-carrier protein] reductase: inhA.
Acetyl-CoA <=> Malonyl-CoA. ATP + Acetyl-CoA + HCO3- <=> ADP + Orthophosphate + Malonyl-CoA (R00742, EC 6.4.1.2). Catalysed by acetyl-CoA/propionyl-CoA/long-chain acyl-CoA carboxylase, biotin carboxylase, biotin carboxyl carrier protein: accA1_1 (TLA_TLA_00800).
cis-beta-D-Glucosyl-2-hydroxycinnamate <=> cis-2-Hydroxycinnamate. cis-beta-D-Glucosyl-2-hydroxycinnamate + H2O <=> cis-2-Hydroxycinnamate + D-Glucose (R04998, EC 3.2.1.21). Catalysed by beta-glucosidase: bglB_1 (TLA_TLA_00682), bglB_2 (TLA_TLA_01089), bglB_3 (TLA_TLA_01095), TLA_TLA_01097, TLA_TLA_01175, apy (TLA_TLA_01529), xyl3A (TLA_TLA_01798); beta-glucosidase: bglB_5 (TLA_TLA_01865).
Malonyl-CoA <=> Dodecanoyl-[acyl-carrier protein]. Malonyl-CoA + Acetyl-CoA <=> Dodecanoyl-[acyl-carrier protein] (R11671). Catalysed by 3-oxoacyl-[acyl-carrier protein] reductase: fabG_3 (TLA_TLA_01769), fabG_4 (TLA_TLA_02273), fabG1 (TLA_TLA_02696); [acyl-carrier-protein] S-malonyltransferase: fabD.
Phosphoenolpyruvate + Glycerone <=> Pyruvate + Glycerone phosphate (R01012, EC 2.7.1.121). Catalysed by phosphoenolpyruvate---glycerone phosphotransferase subunit DhaK: dhaK_1 (TLA_TLA_02234), dhaK_2 (TLA_TLA_02266).
Glycerone phosphate <=> sn-Glycerol 1-phosphate. sn-Glycerol 1-phosphate + NAD+ <=> Glycerone phosphate + NADH + H+ (R05679, EC 1.1.1.261). Catalysed by glycerol-1-phosphate dehydrogenase [NAD(P)+]: egsA (TLA_TLA_02124).
Glycerone phosphate <=> sn-Glycerol 1-phosphate. sn-Glycerol 1-phosphate + NADP+ <=> Glycerone phosphate + NADPH + H+ (R05680, EC 1.1.1.261). Catalysed by glycerol-1-phosphate dehydrogenase [NAD(P)+]: egsA.
Pyruvate <=> Phosphoenolpyruvate. ATP + Pyruvate <=> ADP + Phosphoenolpyruvate (R00200, EC 2.7.1.40). Catalysed by pyruvate kinase: pyk (TLA_TLA_02618).
Pyruvate <=> Acetyl-CoA. Pyruvate + CoA + NAD+ <=> Acetyl-CoA + CO2 + NADH + H+ (R00209, EC 1.2.1.104). Catalysed by pyruvate dehydrogenase E1 component: aceE_1 (TLA_TLA_01554), aceE_2 (TLA_TLA_02974); dihydrolipoyl dehydrogenase: lpdC, lpd, pdhD; pyruvate dehydrogenase E2 component (dihydrolipoyllysine-residue acetyltransferase): pdhC_1 (TLA_TLA_01105), dlaT (TLA_TLA_02535).
Pyruvate <=> Acetyl-CoA. 2 Reduced ferredoxin + Acetyl-CoA + CO2 + 2 H+ <=> 2 Oxidized ferredoxin + Pyruvate + CoA (R01196, EC 1.2.7.1, 1.2.7.11). Catalysed by 2-oxoglutarate/2-oxoacid ferredoxin oxidoreductase subunit alpha: korA (TLA_TLA_02390); 2-oxoglutarate/2-oxoacid ferredoxin oxidoreductase subunit beta: korB (TLA_TLA_02389); pyruvate-ferredoxin/flavodoxin oxidoreductase: nifJ_1 (TLA_TLA_00573), nifJ_2 (TLA_TLA_00620), nifJ_3 (TLA_TLA_01038).
Oxaloacetate <=> Phosphoenolpyruvate. GTP + Oxaloacetate <=> GDP + Phosphoenolpyruvate + CO2 (R00431, EC 4.1.1.32). Catalysed by phosphoenolpyruvate carboxykinase (GTP): pckG_1 (TLA_TLA_02031), pckG_2 (TLA_TLA_02130).
Oxaloacetate <=> Phosphoenolpyruvate. ITP + Oxaloacetate <=> IDP + Phosphoenolpyruvate + CO2 (R00726, EC 4.1.1.32). Catalysed by phosphoenolpyruvate carboxykinase (GTP): pckG_1, pckG_2.
Dopamine <=> 3,4-Dihydroxyphenylacetaldehyde. Dopamine + H2O + Oxygen <=> 3,4-Dihydroxyphenylacetaldehyde + Ammonia + Hydrogen peroxide (R04300, EC 1.4.3.4). Catalysed by monoamine oxidase: aofH (TLA_TLA_02168).
L-Tyrosine <=> 3-(4-Hydroxyphenyl)pyruvate. L-Tyrosine + 2-Oxoglutarate <=> 3-(4-Hydroxyphenyl)pyruvate + L-Glutamate (R00734, EC 2.6.1.57, 2.6.1.9). Catalysed by histidinol-phosphate aminotransferase: hisC, TLA_TLA_00334; aromatic-amino-acid transaminase: tyrB.
all-trans-Neurosporene <=> beta-Zeacarotene (R04801, EC 5.5.1.19). Catalysed by lycopene beta-cyclase: crtL.
Isopentenyl diphosphate + Geranyl diphosphate <=> 2-cis,6-trans-Farnesyl diphosphate. Geranyl diphosphate + Isopentenyl diphosphate <=> 2-cis,6-trans-Farnesyl diphosphate + Diphosphate (R08528, EC 2.5.1.68). Catalysed by short-chain Z-isoprenyl diphosphate synthase: TLA_TLA_00937.
Dimethylallyl diphosphate <=> tRNA containing 6-isopentenyladenosine. Dimethylallyl diphosphate + tRNA adenine <=> Diphosphate + tRNA containing 6-isopentenyladenosine (R01122, EC 2.5.1.75). Catalysed by tRNA dimethylallyltransferase: miaA (TLA_TLA_00383).
Dimethylallyl diphosphate <=> 1-Hydroxy-2-methyl-2-butenyl 4-diphosphate. Dimethylallyl diphosphate + 2 Oxidized ferredoxin + H2O <=> 1-Hydroxy-2-methyl-2-butenyl 4-diphosphate + 2 Reduced ferredoxin + 2 H+ (R08210, EC 1.17.7.4). Catalysed by 4-hydroxy-3-methylbut-2-en-1-yl diphosphate reductase: ispH1.
Menaquinone <=> Menaquinol. Menaquinone + H+ + NADH <=> Menaquinol + NAD+ (R02964, EC 1.6.5.2). Catalysed by NAD(P)H dehydrogenase (quinone): qorB (TLA_TLA_02793).
Phylloquinol <=> Phylloquinone. Phylloquinone + NADH + H+ <=> Phylloquinol + NAD+ (R03816, EC 1.6.5.2). Catalysed by NAD(P)H dehydrogenase (quinone): qorB.
2-Oxoglutarate <=> Succinyl-CoA. 2 Reduced ferredoxin + Succinyl-CoA + CO2 + 2 H+ <=> 2 Oxidized ferredoxin + 2-Oxoglutarate + CoA (R01197, EC 1.2.7.11, 1.2.7.3). Catalysed by 2-oxoglutarate/2-oxoacid ferredoxin oxidoreductase subunit alpha: korA; 2-oxoglutarate/2-oxoacid ferredoxin oxidoreductase subunit beta: korB.
2-Oxoglutarate <=> Succinyl-CoA. 2-Oxoglutarate + CoA + NAD+ <=> Succinyl-CoA + CO2 + NADH + H+ (R08549, EC 1.2.1.105). Catalysed by dihydrolipoyl dehydrogenase: lpdC, lpd, pdhD; multifunctional 2-oxoglutarate metabolism enzyme: kgd (TLA_TLA_00294).
L-Glutamate <=> 2-Oxoglutarate. 2 L-Glutamate + NADP+ <=> L-Glutamine + 2-Oxoglutarate + NADPH + H+ (R00114, EC 1.4.1.13). Catalysed by glutamate synthase (NADPH) large chain: gltB (TLA_TLA_00223); glutamate synthase (NADPH) small chain: gltD (TLA_TLA_00222).
L-Glutamate <=> L-Glutamyl 5-phosphate. ATP + L-Glutamate <=> ADP + L-Glutamyl 5-phosphate (R00239, EC 2.7.2.11). Catalysed by glutamate 5-kinase: proB (TLA_TLA_02747).
L-Glutamate <=> N-Acetyl-L-glutamate. Acetyl-CoA + L-Glutamate <=> CoA + N-Acetyl-L-glutamate (R00259, EC 2.3.1.1). Catalysed by glutamate N-acetyltransferase / amino-acid N-acetyltransferase: argJ (TLA_TLA_00510).
N-Acetyl-L-glutamate <=> N-Acetyl-L-glutamate 5-phosphate. ATP + N-Acetyl-L-glutamate <=> ADP + N-Acetyl-L-glutamate 5-phosphate (R02649, EC 2.7.2.8). Catalysed by acetylglutamate kinase: argB (TLA_TLA_00509).
Uroporphyrinogen I <=> Coproporphyrinogen I. Uroporphyrinogen I <=> Coproporphyrinogen I + 4 CO2 (R04972, EC 4.1.1.37). Catalysed by uroporphyrinogen decarboxylase: hemE.
Coproporphyrinogen III <=> Coproporphyrin III. Coproporphyrinogen III + 3 Oxygen <=> Coproporphyrin III + 3 Hydrogen peroxide (R04178, EC 1.3.3.15). Catalysed by protoporphyrinogen/coproporphyrinogen III oxidase: hemY.
Protoporphyrin <=> Magnesium protoporphyrin. ATP + Protoporphyrin + Magnesium cation + H2O <=> ADP + Orthophosphate + Magnesium protoporphyrin + 2 H+ (R03877, EC 6.6.1.1). Catalysed by magnesium chelatase subunit D: bchI (TLA_TLA_00337).
Heme <=> Heme O. Heme + H2O + trans,trans-Farnesyl diphosphate <=> Heme O + Diphosphate (R07411, EC 2.5.1.141). Catalysed by heme o synthase: ctaB (TLA_TLA_02661).
Heme O <=> Heme A. Heme O + H2O + 2 Acceptor <=> Heme A + 2 Reduced acceptor (R07412, EC 1.17.99.9). Catalysed by heme a synthase: ctaA (TLA_TLA_02667).
3-Phospho-D-glycerate <=> 3-Phospho-D-glyceroyl phosphate. ATP + 3-Phospho-D-glycerate <=> ADP + 3-Phospho-D-glyceroyl phosphate (R01512, EC 2.7.2.3). Catalysed by phosphoglycerate kinase: pgk (TLA_TLA_02654).
3-Phospho-D-glycerate <=> 3-Phosphonooxypyruvate. 3-Phospho-D-glycerate + NAD+ <=> 3-Phosphonooxypyruvate + NADH + H+ (R01513, EC 1.1.1.95). Catalysed by D-3-phosphoglycerate dehydrogenase / 2-oxoglutarate reductase: serA (TLA_TLA_00308).
L-Serine <=> Pyruvate. L-Serine <=> Pyruvate + Ammonia (R00220, EC 4.3.1.17, 4.3.1.19). Catalysed by L-serine dehydratase: sdaA (TLA_TLA_00132); threonine dehydratase: ilvA (TLA_TLA_00931).
L-Serine <=> O-Phospho-L-serine. O-Phospho-L-serine + H2O <=> L-Serine + Orthophosphate (R00582, EC 3.1.3.3). Catalysed by phosphoserine phosphatase: serB (TLA_TLA_02091).
O-Phospho-L-serine <=> 3-Phosphonooxypyruvate. O-Phospho-L-serine + 2-Oxoglutarate <=> 3-Phosphonooxypyruvate + L-Glutamate (R04173, EC 2.6.1.52). Catalysed by phosphoserine aminotransferase: serC (TLA_TLA_01047).
L-Cystathionine <=> L-Homocysteine. L-Cystathionine + H2O <=> L-Homocysteine + Ammonia + Pyruvate (R01286, EC 4.4.1.13). Catalysed by cysteine-S-conjugate beta-lyase: TLA_TLA_01253.
L-Homocysteine <=> L-Methionine. 5-Methyltetrahydrofolate + L-Homocysteine <=> Tetrahydrofolate + L-Methionine (R00946, EC 2.1.1.13). Catalysed by 5-methyltetrahydrofolate--homocysteine methyltransferase: metH (TLA_TLA_00167).
2-(2'-Methylthio)ethylmalic acid <=> 3-(2'-Methylthio)ethylmalic acid (R08620, EC 4.2.1.170). Catalysed by 3-isopropylmalate/(R)-2-methylmalate dehydratase large subunit: leuC.
2-Oxo-5-methylthiopentanoic acid <=> Homomethionine. 2-Oxo-5-methylthiopentanoic acid + L-Amino acid <=> Homomethionine + 2-Oxo acid (R08622, EC 2.6.1.-). Catalysed by branched-chain amino acid aminotransferase: ilvE.
D-Glycerate <=> 2-Phospho-D-glycerate. D-Glycerate + ATP <=> 2-Phospho-D-glycerate + ADP (R08572, EC 2.7.1.165). Catalysed by glycerate 2-kinase: glxK (TLA_TLA_01829), TLA_TLA_02544.
2-Phospho-D-glycerate <=> Phosphoenolpyruvate. 2-Phospho-D-glycerate <=> Phosphoenolpyruvate + H2O (R00658, EC 4.2.1.11). Catalysed by enolase 1/2/3: eno (TLA_TLA_00964).
2-Phospho-D-glycerate <=> 3-Phospho-D-glycerate (R01518, EC 5.4.2.11). Catalysed by 2,3-bisphosphoglycerate-dependent phosphoglycerate mutase: gpmA (TLA_TLA_01080); 2,3-bisphosphoglycerate-dependent phosphoglycerate mutase: gpgP_1 (TLA_TLA_00321), pspB (TLA_TLA_01204).
Ammonia <=> Carbamoyl phosphate. ATP + Ammonia + HCO3- <=> ADP + Carbamoyl phosphate + H2O (R00150, EC 2.7.2.2). Catalysed by carbamate kinase: arcC1 (TLA_TLA_01538).
Ammonia <=> L-Glutamine. L-Glutamine + H2O <=> L-Glutamate + Ammonia (R00256, EC 3.5.1.2, 6.3.5.5). Catalysed by carbamoyl-phosphate synthase large subunit: carB_1, carB_2; carbamoyl-phosphate synthase small subunit: carA_1, carA_2; phosphoribosylformylglycinamidine synthase subunit PurQ / glutaminase: purQ (TLA_TLA_02292).
L-Proline <=> (S)-1-Pyrroline-5-carboxylate. L-Proline + NAD+ <=> (S)-1-Pyrroline-5-carboxylate + NADH + H+ (R01248, EC 1.5.1.2). Catalysed by pyrroline-5-carboxylate reductase: proC (TLA_TLA_02208).
L-Proline <=> (S)-1-Pyrroline-5-carboxylate. L-Proline + NADP+ <=> (S)-1-Pyrroline-5-carboxylate + NADPH + H+ (R01251, EC 1.5.1.2). Catalysed by pyrroline-5-carboxylate reductase: proC.
L-Proline <=> (S)-1-Pyrroline-5-carboxylate. L-Proline + Quinone <=> (S)-1-Pyrroline-5-carboxylate + Hydroquinone (R01253, EC 1.5.5.2). Catalysed by proline dehydrogenase: fadM (TLA_TLA_02202); RHH-type transcriptional regulator, proline utilization regulon repressor / proline dehydrogenase / delta 1-pyrroline-5-carboxylate dehydrogenase: putA (TLA_TLA_02738).
ATP + Glycerol <=> ADP + sn-Glycerol 3-phosphate (R00847, EC 2.7.1.30). Catalysed by glycerol kinase: glpK_1 (TLA_TLA_01380), glpK_2 (TLA_TLA_01468).
Links sn-Glycerol 3-phosphate and Glycerol. sn-Glycerol 3-phosphate + H2O <=> Glycerol + Orthophosphate (R00841, EC 3.1.3.21). Catalysed by glycerol-1-phosphatase: TLA_TLA_00498, TLA_TLA_02242.
Phosphatidate <=> CDP-diacylglycerol. CTP + Phosphatidate <=> Diphosphate + CDP-diacylglycerol (R01799, EC 2.7.7.41). Catalysed by phosphatidate cytidylyltransferase: cdsA (TLA_TLA_02716).
Phosphatidate <=> 1-Acyl-sn-glycerol 3-phosphate. Phosphatidate + CoA <=> 1-Acyl-sn-glycerol 3-phosphate + Acyl-CoA (R02241, EC 2.3.1.51). Catalysed by 1-acyl-sn-glycerol-3-phosphate acyltransferase: aas (TLA_TLA_00399), TLA_TLA_01442, plsC (TLA_TLA_02574).
1,2-Diacyl-sn-glycerol <=> Phosphatidate. ATP + 1,2-Diacyl-sn-glycerol <=> ADP + Phosphatidate (R02240, EC 2.7.1.107). Catalysed by diacylglycerol kinase (ATP): dagK_1 (TLA_TLA_00478), dagK_2 (TLA_TLA_01314).
Links Triacylglycerol and 1,2-Diacyl-sn-glycerol. Triacylglycerol + CoA <=> 1,2-Diacyl-sn-glycerol + Acyl-CoA (R02251, EC 2.3.1.20). Catalysed by wax synthase / diacylglycerol O-acyltransferase: tgs1 (TLA_TLA_01986).
ADP <=> ATP. ATP + NDP <=> ADP + Nucleoside triphosphate (R00331, EC 2.7.4.6). Catalysed by nucleoside-diphosphate kinase: ndkA (TLA_TLA_00677).
L-Ornithine <=> L-Glutamate 5-semialdehyde. L-Ornithine + 2-Oxoglutarate <=> L-Glutamate 5-semialdehyde + L-Glutamate (R00667, EC 2.6.1.13). Catalysed by ornithine--oxo-acid transaminase: rocD (TLA_TLA_01164).
